Vitamin B6 metabolism - Endozoicomonas sp. GU-1
KEGG pathway eng00750
Organism: Endozoicomonas sp. GU-1 (Prokaryotes > Bacteria > other Gammaproteobacteria > Endozoicomonas)
The steps and any description are KEGG's general ones. This genome's genes are matched to them by orthology.
Only part of this genome's gene assignments is listed here.
Class: Metabolism > Metabolism of cofactors and vitamins

Pyridoxal phosphate biosynthesis, erythrose-4P => pyridoxal-P (module M00124, complete in this genome):
1) D-Erythrose 4-phosphate <=> 4-Phospho-D-erythronate. D-Erythrose 4-phosphate + NAD+ + H2O <=> 4-Phospho-D-erythronate + NADH + H+ (R01825, EC 1.2.1.72). Catalysed by D-erythrose 4-phosphate dehydrogenase: O2T12_23485.
2) 4-Phospho-D-erythronate <=> 2-Oxo-3-hydroxy-4-phosphobutanoate. 4-Phospho-D-erythronate + NAD+ <=> 2-Oxo-3-hydroxy-4-phosphobutanoate + NADH + H+ (R04210, EC 1.1.1.290). Catalysed by erythronate-4-phosphate dehydrogenase: pdxB (O2T12_16930).
3) 2-Oxo-3-hydroxy-4-phosphobutanoate <=> O-Phospho-4-hydroxy-L-threonine. O-Phospho-4-hydroxy-L-threonine + 2-Oxoglutarate <=> 2-Oxo-3-hydroxy-4-phosphobutanoate + L-Glutamate (R05085, EC 2.6.1.52). Catalysed by phosphoserine aminotransferase: serC (O2T12_11285).
4) O-Phospho-4-hydroxy-L-threonine => 2-Amino-3-oxo-4-phosphonooxybutyrate. O-Phospho-4-hydroxy-L-threonine + NAD+ <=> 2-Amino-3-oxo-4-phosphonooxybutyrate + NADH + H+ (R05681, EC 1.1.1.262). Catalysed by 4-hydroxythreonine-4-phosphate dehydrogenase: pdxA (O2T12_06290).
5) 2-Amino-3-oxo-4-phosphonooxybutyrate => 3-Amino-2-oxopropyl phosphate. 2-Amino-3-oxo-4-phosphonooxybutyrate <=> 3-Amino-2-oxopropyl phosphate + CO2 (R07406, EC 1.1.1.262). Catalysed by 4-hydroxythreonine-4-phosphate dehydrogenase: pdxA.
6) 3-Amino-2-oxopropyl phosphate => Pyridoxine phosphate. 3-Amino-2-oxopropyl phosphate + 1-Deoxy-D-xylulose 5-phosphate <=> Pyridoxine phosphate + Orthophosphate + 2 H2O (R05838, EC 2.6.99.2). Catalysed by pyridoxine 5-phosphate synthase: pdxJ (O2T12_11185).
7) Pyridoxine phosphate => Pyridoxal phosphate. Pyridoxine phosphate + Oxygen <=> Hydrogen peroxide + Pyridoxal phosphate (R00278, EC 1.4.3.5). Catalysed by pyridoxamine 5'-phosphate oxidase: pdxH (O2T12_14555).

Further reactions:
  O-Phospho-4-hydroxy-L-threonine => 4-Hydroxy-L-threonine. O-Phospho-4-hydroxy-L-threonine + H2O <=> 4-Hydroxy-L-threonine + Orthophosphate (R05086, EC 4.2.3.1). Catalysed by threonine synthase: thrC (O2T12_11040).
  Pyridoxine <=> Pyridoxal. Pyridoxine + Oxygen <=> Pyridoxal + Hydrogen peroxide (R01711, EC 1.4.3.5). Catalysed by pyridoxamine 5'-phosphate oxidase: pdxH.
  Pyridoxamine phosphate => Pyridoxal phosphate. Pyridoxamine phosphate + H2O + Oxygen <=> Pyridoxal phosphate + Ammonia + Hydrogen peroxide (R00277, EC 1.4.3.5). Catalysed by pyridoxamine 5'-phosphate oxidase: pdxH.
  Pyridoxamine <=> Pyridoxal. Pyridoxamine + H2O + Oxygen <=> Pyridoxal + Ammonia + Hydrogen peroxide (R01710, EC 1.4.3.5). Catalysed by pyridoxamine 5'-phosphate oxidase: pdxH.

Modules complete in this genome:
  Pyridoxal phosphate biosynthesis, erythrose-4P => pyridoxal-P (M00124)
